AGORA2 Actinobacillus pleuropneumoniae serovar 12 str 1096: Pentose and glucuronate interconversions
Organism: Actinobacillus pleuropneumoniae serovar 12 str 1096
14 reactions and 19 genes.

1. arabinose-5-phosphate isomerase (A5PISO), EC 5.3.1.13
   D-ribulose 5-phosphate(2-) ⇌ D-Arabinose 5-phosphate  (cytosol)
   Genes: APPSER12_RS02105

2. L-arabinose isomerase (ARAI), EC 5.3.1.4
   L-arabinose ⇌ L-Ribulose  (cytosol)
   Genes: APPSER12_RS07185

3. 2-dehydro-3-deoxygluconokinase (DDGLK), EC 2.7.1.178, 2.7.1.45
   2-Dehydro-3-deoxy-D-gluconate + ATP → 2-Dehydro-3-deoxy-D-gluconate 6-phosphate + ADP + H+  (cytosol)
   Genes: APPSER12_RS05220

4. D ribose aldose ketose isomerase (DRIBI)
   D-ribose ⇌ D-ribulose  (cytosol)
   Genes: APPSER12_RS04445

5. L-Galactono-1,4-lactone:oxygen 3-oxidoreductase (GLACOR)
   L-Galactono-1,4-lactone + O2 ⇌ L-ascorbate + Hydrogen peroxide + H+  (cytosol)
   Genes: WP_005602310.1

6. ATP:D-galacturonate 1-phosphotransferase (GLRNTPT)
   ATP + D-Galacturonate ⇌ ADP + D-Galacturonate 1-phosphate  (cytosol)
   Genes: WP_005601135.1

7. lacaldehyde reductase (R-propane-1,2-diol forming) (LCARR), EC 1.1.1.77
   H+ + (R)-lactaldehyde + NADH ⇌ (R)-propane-1,2-diol + NAD+  (cytosol)
   Genes: WP_005616085.1 or APPSER12_RS08600

8. ATP:D-ribulose-5-phosphate 1-phosphotransferase (PRKIN), EC 2.7.1.19
   ATP + D-ribulose 5-phosphate(2-) ⇌ ADP + H+ + D-Ribulose 1,5-bisphosphate  (cytosol)
   Genes: APPSER12_RS00360

9. L-ribulose-5-phosphate 3-epimerase (RB5PE), EC 5.1.3.22, 5.-.-.-
   L-Ribulose 5-phosphate ⇌ L-Xylulose 5-phosphate  (cytosol)
   Genes: 754261.3.1863_38.peg

10. L-ribulose-phosphate 4-epimerase (RBP4E), EC 5.1.3.4
   L-Ribulose 5-phosphate ⇌ D-xylulose 5-phosphate(2-)  (cytosol)
   Genes: APPSER12_RS08675 or araD

11. UDP galactose:undecaprenyl-phosphate galactose phosphotransferase (UCPGPT)
   Undecaprenyl phosphate + UDP-D-galactose(2-) ⇌ alpha-D-Galactosyl-diphosphoundecaprenol + UMP  (cytosol)
   Genes: APPSER12_RS07480

12. xylose isomerase (XYLI1), EC 5.3.1.5
   aldehydo-D-xylose ⇌ D-xylulose  (cytosol)
   Genes: (APPSER12_RS09725 or xylA) or (WP_005615473.1 or APPSER12_RS05805)

13. 3-Dehydro-L-gulonate:NAD+ 2-oxidoreductase (3DGUR), EC 1.1.1.130
   3-dehydro-L-gulonate + NADP+ ⇌ (4R,5S)-4,5,6-trihydroxy-2,3-dioxohexanoate + H+ + NADPH  (cytosol)
   Genes: (APPSER12_RS08040 or WP_005615968.1) or (WP_005615968.1 or APPSER12_RS08040)

14. 2,3 dioxo-L-gulonate reductase (DOGULNR), EC 1.1.1.-
   (4R,5S)-4,5,6-trihydroxy-2,3-dioxohexanoate + H+ + NADH → 3-dehydro-L-gulonate + NAD+  (cytosol)
   Genes: (APPSER12_RS08040 or WP_005615968.1) or (APPSER12_RS08040 or WP_005615968.1)